MAG1 (Sahak212/metabolic_models): L-methionine biosynthesis II (plants)
Organism: an organism or community that the file does not name
3 reactions and 1 gene.

- ATP + L-Homoserine → H+ + ADP + O-Phospho-L-homoserine in the cytosol. ATP:L-homoserine O-phosphotransferase (EC 2.7.1.39), no gene assigned. KEGG R01771; MetaNetX MNXR100737.
- Homocysteine + 5-Methyltetrahydropteroyltri-L-glutamate → L-Methionine + Tetrahydropteroyltri-L-glutamate in the cytosol. 5-Methyltetrahydropteroyltri-L-glutamate:L-homocysteine S-methyltransferase (EC 2.1.1.14), encoded by gnl_Prokka_MAG1_2_398225_397356. KEGG R04405; MetaNetX MNXR101555.
- 5-Methyltetrahydropteroyltri-L-glutamate + Selenohomocysteine ⇌ Tetrahydropteroyltri-L-glutamate + Selenomethionine in the cytosol. 5-methyltetrahydropteroyltri-L-glutamate:L-selenohomocysteine Se-methyltransferase (EC 2.1.1.13), encoded by gnl_Prokka_MAG1_2_398225_397356.